SRR9222460.asm1 (Gibbons-Lab/2021_microbiome_course_data): Lysine metabolism
Organism: an organism or community that the file does not name
3 reactions and 2 genes.
The model file names no subsystems; reactions are grouped by the subsystem or pathway that their identifiers have in BiGG, VMH, KEGG or MetaCyc, so a group may be only a fragment of its pathway.

- L-Lysine ⇌ D-Lysine in the cytosol. Lysine racemase (EC 5.1.1.5, 5.1.1.9), encoded by k141_109_85. Rhea 22864, 22865; KEGG R00460; MetaNetX MNXR101263.
- FAD + H2O + D-Lysine → 6-Amino-2-oxohexanoate + FADH2 + Ammonium in the cytosol. D Amino acid dehydrogenase, encoded by k141_25_15.
- D-Lysine + Pyruvate ⇌ 6-Amino-2-oxohexanoate + D-Alanine in the cytosol. D Lysinepyruvate aminotransferase, no gene assigned. MetaNetX MNXR97507.